GLYOXYLATE AND DICARBOXYLATE METABOLISM in an organism or community that the file does not name
Subsystem of Reduced_model_CF_ZeLa_P4_Bio145 (LewisLabUCSD/iCHO3K), a genome-scale metabolic model of an organism or community that the file does not name. It holds 7 reactions and 25 genes.

reaction | equation | compartment | EC | gene rule | PMID
GLXO1: glyoxylate oxidase | h2o + NAD+ + glyoxylate -> 2 H+ + NADH + oxalate | cytosol | - | Ldha or Ldhb or Uevld or LOC100751672 | -
HPYRR2x: hydroxypyruvate reductase (NADH) | H+ + NADH + hydroxypyruvate -> NAD+ + (s)-glycerate | cytosol | - | Grhpr or Ldhb or Ldha or LOC100770821 | -
HPYRRx: hydroxypyruvate reductase (NADH) | H+ + NADH + hydroxypyruvate -> NAD+ + d-glycerate | cytosol | 1.1.1.26, 1.1.1.29, 1.1.1.81 | Grhpr or Ldhb or Ldha or LOC100770821 | -
GLYCK2: glycerate kinase | atp c10h12n5o13p3 + d-glycerate -> H+ + adp c10h12n5o10p2 + d-glycerate 2-phosphate | cytosol | 2.7.1.165, 2.7.1.31 | Glyctk | -
KHK2: ketohexokinase (D-xylulose) | atp c10h12n5o13p3 + d-xylulose -> H+ + adp c10h12n5o10p2 + d-xylulose 1-phosphate | cytosol | - | Khk | -
FBA4: D-Fructose 1-phosphate D-glyceraldehyde-3-phosphate-lyase | d-xylulose 1-phosphate <-> dihydroxyacetone phosphate + glycolaldehyde | cytosol | 4.1.2.19 | Aldoa or Aldoc or Aldob or LOC100753853 | -
GCALDD: Glycolaldehyde dehydrogenase | h2o + NAD+ + glycolaldehyde -> 2 H+ + NADH + glycolate c2h3o3 | cytosol | 1.2.1.21 | Aldh1a3 or LOC100755596 or LOC100761706 or LOC100768654 or LOC100757658 or LOC100757371 or LOC100768367 or Aldh7a1 or Aldh9a1 or Aldh3b2 or Aldh1a2 or LOC100756470 or Aldh8a1 | -